JX_bin_9_pep (JianfengLiu1/Biohydrogen_GEMs_iMeta): Lipid Metabolism
Organism: an organism or community that the file does not name
5 reactions and 2 genes.
The model file names no subsystems; reactions are grouped by the subsystem or pathway that their identifiers have in BiGG, VMH, KEGG or MetaCyc, so a group may be only a fragment of its pathway.

1. 2-methylpropanoyl-CoA enzyme N6-dihydrolipoyllysine (AT_MBD2)
   Dihydrolipoamide + Isobutyryl-CoA ⇌ S-(2-Methylpropanoyl)-dihydrolipoamide + CoA + H+  (cytosol)

2. BKDA2
   3-Methyl-2-oxobutanoate + Lipoamide → S-(2-Methylpropanoyl)-dihydrolipoamide + CO2  (cytosol)

3. Glycerophosphodiester phosphodiesterase (Glycerophosphoglycerol) (GPDDA4_1)
   Glycerophosphoglycerol [extracellular space] + H2O [cytosol] → Glycerol 3-phosphate [cytosol] + Glycerol [cytosol] + H+ [cytosol]

4. Glycerol kinase (reversible) (GLYK1)
   ATP + Glycerol → ADP + Glycerol 3-phosphate + H+  (cytosol)
   Genes: JX_bin_9_GM000336

5. NAD diphosphatase, peroxisomal (NADDPp_1)
   H2O + NAD+ ⇌ AMP + NMN + 2 H+  (cytosol)
   Genes: JX_bin_9_GM000296

Genes: JX_bin_9_GM000336, JX_bin_9_GM000296